Pathway: Metabolic pathways - Paenibacillus sp. E222 (part 2 of 7)
KEGG pathway pezz01100
Organism: Paenibacillus sp. E222 (Prokaryotes > Bacteria > Bacilli > Paenibacillus)
Genes are placed on KEGG's reference pathway by orthology. The organism may not use every step.

Methionine biosynthesis, aspartate => homoserine => methionine (module M00017, complete in this genome)
2) 4-Phospho-L-aspartate <=> L-Aspartate 4-semialdehyde. L-Aspartate 4-semialdehyde + Orthophosphate + NADP+ <=> 4-Phospho-L-aspartate + NADPH + H+ (R02291, EC 1.2.1.11). Catalysed by aspartate-semialdehyde dehydrogenase: asd (HW560_24615).
3) L-Aspartate 4-semialdehyde <=> L-Homoserine. L-Homoserine + NAD+ <=> L-Aspartate 4-semialdehyde + NADH + H+ (R01773, EC 1.1.1.3). Catalysed by homoserine dehydrogenase: HW560_12245. Alternatively: L-Homoserine + NADP+ <=> L-Aspartate 4-semialdehyde + NADPH + H+ (R01775, EC 1.1.1.3). Catalysed by homoserine dehydrogenase: HW560_12245.
4) L-Homoserine <=> O-Succinyl-L-homoserine. Succinyl-CoA + L-Homoserine <=> CoA + O-Succinyl-L-homoserine (R01777, EC 2.3.1.46). Catalysed by homoserine O-acetyltransferase/O-succinyltransferase: HW560_21070; homoserine O-succinyltransferase/O-acetyltransferase: metA (HW560_29155).
5) O-Succinyl-L-homoserine <=> L-Cystathionine. O-Succinyl-L-homoserine + L-Cysteine <=> L-Cystathionine + Succinate (R03260, EC 2.5.1.48). Catalysed by cystathionine gamma-synthase: HW560_29150.
6) From the product of step 3: L-Homoserine <=> O-Phospho-L-homoserine. ATP + L-Homoserine <=> ADP + O-Phospho-L-homoserine (R01771, EC 2.7.1.39). Catalysed by homoserine kinase: HW560_12255.
7) O-Phospho-L-homoserine <=> L-Cystathionine. Reaction R13363. No gene is listed for this step.
8) L-Cystathionine <=> L-Homocysteine. L-Cystathionine + H2O <=> L-Homocysteine + Ammonia + Pyruvate (R01286, EC 4.4.1.13). Catalysed by cysteine-S-conjugate beta-lyase: HW560_29145; cysteine-S-conjugate beta-lyase: HW560_15835, HW560_32720.
9) L-Homocysteine <=> L-Methionine. 5-Methyltetrahydrofolate + L-Homocysteine <=> Tetrahydrofolate + L-Methionine (R00946, EC 2.1.1.13). Catalysed by 5-methyltetrahydrofolate--homocysteine methyltransferase: metH (HW560_18945); methionine synthase / methylenetetrahydrofolate reductase (NADH): HW560_16215. Alternatively: 5-Methyltetrahydropteroyltri-L-glutamate + L-Homocysteine <=> Tetrahydropteroyltri-L-glutamate + L-Methionine (R04405, EC 2.1.1.14). Catalysed by 5-methyltetrahydropteroyltriglutamate--homocysteine methyltransferase: metE (HW560_07810), metE (HW560_23685).

C5 isoprenoid biosynthesis, non-mevalonate pathway (module M00096, complete in this genome)
1) D-Glyceraldehyde 3-phosphate + Pyruvate <=> 1-Deoxy-D-xylulose 5-phosphate. Pyruvate + D-Glyceraldehyde 3-phosphate <=> 1-Deoxy-D-xylulose 5-phosphate + CO2 (R05636, EC 2.2.1.7). Catalysed by 1-deoxy-D-xylulose-5-phosphate synthase: dxs (HW560_16940).
2) 1-Deoxy-D-xylulose 5-phosphate <=> 2-C-Methyl-D-erythritol 4-phosphate. 2-C-Methyl-D-erythritol 4-phosphate + NADP+ <=> 1-Deoxy-D-xylulose 5-phosphate + NADPH + H+ (R05688, EC 1.1.1.267). Catalysed by 1-deoxy-D-xylulose-5-phosphate reductoisomerase: HW560_26780.
3) 2-C-Methyl-D-erythritol 4-phosphate <=> 4-(Cytidine 5'-diphospho)-2-C-methyl-D-erythritol. 2-C-Methyl-D-erythritol 4-phosphate + CTP <=> 4-(Cytidine 5'-diphospho)-2-C-methyl-D-erythritol + Diphosphate (R05633, EC 2.7.7.60). Catalysed by 2-C-methyl-D-erythritol 4-phosphate cytidylyltransferase: ispD (HW560_09150).
4) 4-(Cytidine 5'-diphospho)-2-C-methyl-D-erythritol <=> 2-Phospho-4-(cytidine 5'-diphospho)-2-C-methyl-D-erythritol. 4-(Cytidine 5'-diphospho)-2-C-methyl-D-erythritol + ATP <=> 2-Phospho-4-(cytidine 5'-diphospho)-2-C-methyl-D-erythritol + ADP (R05634, EC 2.7.1.148). Catalysed by 4-diphosphocytidyl-2-C-methyl-D-erythritol kinase: HW560_05205.
5) 2-Phospho-4-(cytidine 5'-diphospho)-2-C-methyl-D-erythritol <=> 2-C-Methyl-D-erythritol 2,4-cyclodiphosphate. 2-Phospho-4-(cytidine 5'-diphospho)-2-C-methyl-D-erythritol <=> 2-C-Methyl-D-erythritol 2,4-cyclodiphosphate + CMP (R05637, EC 4.6.1.12). Catalysed by 2-C-methyl-D-erythritol 2,4-cyclodiphosphate synthase: HW560_09155.
6) 2-C-Methyl-D-erythritol 2,4-cyclodiphosphate <=> 1-Hydroxy-2-methyl-2-butenyl 4-diphosphate. 2-C-Methyl-D-erythritol 2,4-cyclodiphosphate + 2 Reduced ferredoxin <=> 1-Hydroxy-2-methyl-2-butenyl 4-diphosphate + H2O + 2 Oxidized ferredoxin (R08689, EC 1.17.7.1). Catalysed by (E)-4-hydroxy-3-methylbut-2-enyl-diphosphate synthase: ispG (HW560_12065). Alternatively: 1-Hydroxy-2-methyl-2-butenyl 4-diphosphate + H2O + Oxidized flavodoxin <=> 2-C-Methyl-D-erythritol 2,4-cyclodiphosphate + Reduced flavodoxin (R10859, EC 1.17.7.3). Catalysed by (E)-4-hydroxy-3-methylbut-2-enyl-diphosphate synthase: ispG.
7) 1-Hydroxy-2-methyl-2-butenyl 4-diphosphate <=> Isopentenyl diphosphate. 1-Hydroxy-2-methyl-2-butenyl 4-diphosphate + 2 Reduced ferredoxin + 2 H+ <=> Isopentenyl diphosphate + 2 Oxidized ferredoxin + H2O (R05884, EC 1.17.7.4). Catalysed by 4-hydroxy-3-methylbut-2-en-1-yl diphosphate reductase: HW560_29055.
8) Isopentenyl diphosphate <=> Dimethylallyl diphosphate (R01123, EC 5.3.3.2). Catalysed by isopentenyl-diphosphate Delta-isomerase: HW560_08375.

Heme biosynthesis, bacteria, glutamyl-tRNA => coproporphyrin III => heme (module M00926, complete in this genome)
1) L-Glutamyl-tRNA(Glu) <=> (S)-4-Amino-5-oxopentanoate. L-Glutamyl-tRNA(Glu) + NADPH + H+ <=> (S)-4-Amino-5-oxopentanoate + tRNA(Glu) + NADP+ (R04109, EC 1.2.1.70). Catalysed by glutamyl-tRNA reductase: HW560_12095.
2) (S)-4-Amino-5-oxopentanoate <=> 5-Aminolevulinate. 5-Aminolevulinate <=> (S)-4-Amino-5-oxopentanoate (R02272, EC 5.4.3.8). Catalysed by glutamate-1-semialdehyde 2,1-aminomutase: HW560_01820, hemL (HW560_12125), HW560_24175.
3) 5-Aminolevulinate <=> Porphobilinogen. 2 5-Aminolevulinate <=> Porphobilinogen + 2 H2O (R00036, EC 4.2.1.24). Catalysed by porphobilinogen synthase: hemB (HW560_12120).
4) Porphobilinogen <=> Hydroxymethylbilane. 4 Porphobilinogen + H2O <=> Hydroxymethylbilane + 4 Ammonia (R00084, EC 2.5.1.61). Catalysed by hydroxymethylbilane synthase: hemC (HW560_12110).
5) Hydroxymethylbilane <=> Uroporphyrinogen III. Hydroxymethylbilane <=> Uroporphyrinogen III + H2O (R03165, EC 4.2.1.75). Catalysed by uroporphyrinogen-III synthase: HW560_07930; uroporphyrinogen III methyltransferase / synthase: cobA (HW560_12115).
6) Uroporphyrinogen III <=> Coproporphyrinogen III. Uroporphyrinogen III <=> Coproporphyrinogen III + 4 CO2 (R03197, EC 4.1.1.37). Catalysed by uroporphyrinogen decarboxylase: hemE (HW560_28175).
7) Coproporphyrinogen III <=> Coproporphyrin III. Coproporphyrinogen III + 3 Oxygen <=> Coproporphyrin III + 3 Hydrogen peroxide (R04178, EC 1.3.3.15). Catalysed by protoporphyrinogen/coproporphyrinogen III oxidase: hemY (HW560_28165).
8) Coproporphyrin III <=> Fe-coproporphyrin III. Fe-coproporphyrin III + 2 H+ <=> Coproporphyrin III + Fe2+ (R11329, EC 4.99.1.9). Catalysed by protoporphyrin/coproporphyrin ferrochelatase: HW560_28170.
9) Fe-coproporphyrin III <=> Heme. Fe-coproporphyrin III + 2 Hydrogen peroxide <=> Heme + 2 CO2 + 4 H2O (R11522, EC 1.3.98.5). Catalysed by hydrogen peroxide-dependent heme synthase: HW560_11140, HW560_18700.

Lysine biosynthesis, DAP aminotransferase pathway, aspartate => lysine (module M00527, complete in this genome)
1) L-Aspartate <=> 4-Phospho-L-aspartate. Reaction R00480 (HW560_16840, dapG), as in step 1 of module M00017.
2) 4-Phospho-L-aspartate <=> L-Aspartate 4-semialdehyde. Reaction R02291 (asd), as in step 2 of module M00017.
3) L-Aspartate 4-semialdehyde <=> (2S,4S)-4-Hydroxy-2,3,4,5-tetrahydrodipicolinate. L-Aspartate 4-semialdehyde + Pyruvate <=> (2S,4S)-4-Hydroxy-2,3,4,5-tetrahydrodipicolinate + H2O (R10147, EC 4.3.3.7). Catalysed by 4-hydroxy-tetrahydrodipicolinate synthase: dapA (HW560_19630), dapA (HW560_26675).
4) (2S,4S)-4-Hydroxy-2,3,4,5-tetrahydrodipicolinate <=> 2,3,4,5-Tetrahydrodipicolinate. 2,3,4,5-Tetrahydrodipicolinate + NAD+ + H2O <=> (2S,4S)-4-Hydroxy-2,3,4,5-tetrahydrodipicolinate + NADH + H+ (R04198, EC 1.17.1.8). Catalysed by 4-hydroxy-tetrahydrodipicolinate reductase: HW560_17590. Alternatively: 2,3,4,5-Tetrahydrodipicolinate + NADP+ + H2O <=> (2S,4S)-4-Hydroxy-2,3,4,5-tetrahydrodipicolinate + NADPH + H+ (R04199, EC 1.17.1.8). Catalysed by 4-hydroxy-tetrahydrodipicolinate reductase: HW560_17590.
5) 2,3,4,5-Tetrahydrodipicolinate <=> LL-2,6-Diaminoheptanedioate. LL-2,6-Diaminoheptanedioate + 2-Oxoglutarate <=> 2,3,4,5-Tetrahydrodipicolinate + L-Glutamate + H2O (R07613, EC 2.6.1.83). Catalysed by LL-diaminopimelate aminotransferase: HW560_14130, HW560_15385.
6) LL-2,6-Diaminoheptanedioate <=> meso-2,6-Diaminoheptanedioate (R02735, EC 5.1.1.7). Catalysed by diaminopimelate epimerase: HW560_16210.
7) meso-2,6-Diaminoheptanedioate <=> L-Lysine. meso-2,6-Diaminoheptanedioate <=> L-Lysine + CO2 (R00451, EC 4.1.1.20). Catalysed by diaminopimelate decarboxylase: lysA (HW560_17160).

Riboflavin biosynthesis, plants and bacteria, GTP => riboflavin/FMN/FAD (module M00125, complete in this genome)
1) GTP <=> 2,5-Diamino-6-(5-phospho-D-ribosylamino)pyrimidin-4(3H)-one. GTP + 4 H2O <=> Formate + 2,5-Diamino-6-(5-phospho-D-ribosylamino)pyrimidin-4(3H)-one + 2 Orthophosphate (R00425, EC 3.5.4.25). Catalysed by GTP cyclohydrolase II: HW560_07420; 3,4-dihydroxy 2-butanone 4-phosphate synthase / GTP cyclohydrolase II: HW560_17180.
2) 2,5-Diamino-6-(5-phospho-D-ribosylamino)pyrimidin-4(3H)-one <=> 5-Amino-6-(5'-phosphoribosylamino)uracil. 2,5-Diamino-6-(5-phospho-D-ribosylamino)pyrimidin-4(3H)-one + H2O <=> 5-Amino-6-(5'-phosphoribosylamino)uracil + Ammonia (R03459, EC 3.5.4.26). Catalysed by diaminohydroxyphosphoribosylaminopyrimidine deaminase / 5-amino-6-(5-phosphoribosylamino)uracil reductase: ribD (HW560_17170).
3) 5-Amino-6-(5'-phosphoribosylamino)uracil <=> 5-Amino-6-(5'-phospho-D-ribitylamino)uracil. 5-Amino-6-(5'-phospho-D-ribitylamino)uracil + NADP+ <=> 5-Amino-6-(5'-phosphoribosylamino)uracil + NADPH + H+ (R03458, EC 1.1.1.193). Catalysed by diaminohydroxyphosphoribosylaminopyrimidine deaminase / 5-amino-6-(5-phosphoribosylamino)uracil reductase: ribD.
4) 5-Amino-6-(5'-phospho-D-ribitylamino)uracil <=> 5-Amino-6-(1-D-ribitylamino)uracil. Reaction R07280. No gene is listed for this step.
5) New starting compound: D-Ribulose 5-phosphate <=> L-3,4-Dihydroxybutan-2-one 4-phosphate. D-Ribulose 5-phosphate <=> L-3,4-Dihydroxybutan-2-one 4-phosphate + Formate (R07281, EC 4.1.99.12). Catalysed by 3,4-dihydroxy 2-butanone 4-phosphate synthase / GTP cyclohydrolase II: HW560_17180.
6) 5-Amino-6-(1-D-ribitylamino)uracil + L-3,4-Dihydroxybutan-2-one 4-phosphate <=> 6,7-Dimethyl-8-(D-ribityl)lumazine. 5-Amino-6-(1-D-ribitylamino)uracil + L-3,4-Dihydroxybutan-2-one 4-phosphate <=> 6,7-Dimethyl-8-(D-ribityl)lumazine + 2 H2O + Orthophosphate (R04457, EC 2.5.1.78). Catalysed by 6,7-dimethyl-8-ribityllumazine synthase: HW560_17185.
7) 6,7-Dimethyl-8-(D-ribityl)lumazine <=> Riboflavin. 2 6,7-Dimethyl-8-(D-ribityl)lumazine <=> Riboflavin + 5-Amino-6-(1-D-ribitylamino)uracil (R00066, EC 2.5.1.9). Catalysed by riboflavin synthase: ribE (HW560_17175).
8) Riboflavin <=> FMN. ATP + Riboflavin <=> ADP + FMN (R00549, EC 2.7.1.26). Catalysed by riboflavin kinase / FMN adenylyltransferase: HW560_21425, HW560_26720.
9) FMN <=> FAD. ATP + FMN <=> Diphosphate + FAD (R00161, EC 2.7.7.2). Catalysed by riboflavin kinase / FMN adenylyltransferase: HW560_21425, HW560_26720.

Deoxyribonucleotide biosynthesis, ADP/GDP/CDP/UDP => dATP/dGTP/dCTP/dUTP (module M00053, complete in this genome)
1) ADP <=> dADP. dADP + Thioredoxin disulfide + H2O <=> Thioredoxin + ADP (R02017, EC 1.17.4.1). Catalysed by ribonucleoside-diphosphate reductase alpha chain: HW560_02690, nrdE (HW560_19335); ribonucleoside-diphosphate reductase beta chain: HW560_02695, nrdF (HW560_19330).
2) dADP <=> dATP. ATP + dADP <=> ADP + dATP (R01137, EC 2.7.4.6). Catalysed by nucleoside-diphosphate kinase: ndk (HW560_17450).
3) New starting compound: GDP <=> dGDP. dGDP + Thioredoxin disulfide + H2O <=> GDP + Thioredoxin (R02019, EC 1.17.4.1). Catalysed by ribonucleoside-diphosphate reductase alpha chain: HW560_02690, nrdE; ribonucleoside-diphosphate reductase beta chain: HW560_02695, nrdF.
4) dGDP <=> dGTP. ATP + dGDP <=> ADP + dGTP (R01857, EC 2.7.4.6). Catalysed by nucleoside-diphosphate kinase: ndk.
5) New starting compound: CDP <=> dCDP. dCDP + Thioredoxin disulfide + H2O <=> Thioredoxin + CDP (R02024, EC 1.17.4.1). Catalysed by ribonucleoside-diphosphate reductase alpha chain: HW560_02690, nrdE; ribonucleoside-diphosphate reductase beta chain: HW560_02695, nrdF.
6) dCDP <=> dCTP. ATP + dCDP <=> ADP + dCTP (R02326, EC 2.7.4.6). Catalysed by nucleoside-diphosphate kinase: ndk.
7) New starting compound: UDP <=> dUDP. dUDP + Thioredoxin disulfide + H2O <=> Thioredoxin + UDP (R02018, EC 1.17.4.1). Catalysed by ribonucleoside-diphosphate reductase alpha chain: HW560_02690, nrdE; ribonucleoside-diphosphate reductase beta chain: HW560_02695, nrdF.
8) dUDP <=> dUTP. ATP + dUDP <=> ADP + dUTP (R02331, EC 2.7.4.6). Catalysed by nucleoside-diphosphate kinase: ndk.

Siroheme biosynthesis, glutamyl-tRNA => siroheme (module M00846, complete in this genome)
1) L-Glutamyl-tRNA(Glu) <=> (S)-4-Amino-5-oxopentanoate. Reaction R04109 (HW560_12095), as in step 1 of module M00926.
2) (S)-4-Amino-5-oxopentanoate <=> 5-Aminolevulinate. Reaction R02272 (HW560_01820, hemL, HW560_24175), as in step 2 of module M00926.
3) 5-Aminolevulinate <=> Porphobilinogen. Reaction R00036 (hemB), as in step 3 of module M00926.
4) Porphobilinogen <=> Hydroxymethylbilane. Reaction R00084 (hemC), as in step 4 of module M00926.
5) Hydroxymethylbilane <=> Uroporphyrinogen III. Reaction R03165 (HW560_07930, cobA), as in step 5 of module M00926.
6) Uroporphyrinogen III <=> Precorrin 2. 2 S-Adenosyl-L-methionine + Uroporphyrinogen III <=> 2 S-Adenosyl-L-homocysteine + Precorrin 2 (R03194, EC 2.1.1.107). Catalysed by uroporphyrinogen III methyltransferase / synthase: cobA.
7) Precorrin 2 <=> Sirohydrochlorin. Precorrin 2 + NAD+ <=> Sirohydrochlorin + NADH + H+ (R03947, EC 1.3.1.76). Catalysed by precorrin-2 dehydrogenase: HW560_12105.
8) Sirohydrochlorin <=> Siroheme. Siroheme + 2 H+ <=> Fe2+ + Sirohydrochlorin (R02864, EC 4.99.1.4). Catalysed by sirohydrochlorin ferrochelatase: HW560_01475.

PreQ1 biosynthesis, GTP => 7-Aminomethyl-7-deazaguanine (module M00988, complete in this genome)
1) GTP <=> Formamidopyrimidine nucleoside triphosphate. Reaction R00428 (folE, HW560_11520), as in step 1 of module M00126.
2) Formamidopyrimidine nucleoside triphosphate <=> 2,5-Diaminopyrimidine nucleoside triphosphate. Reaction R05046 (folE, HW560_11520), as in step 2 of module M00126.
3) 2,5-Diaminopyrimidine nucleoside triphosphate <=> 2,5-Diamino-6-(5'-triphosphoryl-3',4'-trihydroxy-2'-oxopentyl)-amino-4-oxopyrimidine. Reaction R05048 (folE, HW560_11520), as in step 3 of module M00126.
4) 2,5-Diamino-6-(5'-triphosphoryl-3',4'-trihydroxy-2'-oxopentyl)-amino-4-oxopyrimidine <=> 7,8-Dihydroneopterin 3'-triphosphate. Reaction R04639 (folE, HW560_11520), as in step 4 of module M00126.
5) 7,8-Dihydroneopterin 3'-triphosphate <=> 6-Carboxy-5,6,7,8-tetrahydropterin. 7,8-Dihydroneopterin 3'-triphosphate + H2O <=> 6-Carboxy-5,6,7,8-tetrahydropterin + Acetaldehyde + Triphosphate (R09959, EC 4.1.2.50). Catalysed by 6-pyruvoyltetrahydropterin/6-carboxytetrahydropterin synthase: queD (HW560_32255).
6) 6-Carboxy-5,6,7,8-tetrahydropterin <=> 7-Carboxy-7-carbaguanine. 6-Carboxy-5,6,7,8-tetrahydropterin <=> 7-Carboxy-7-carbaguanine + Ammonia (R10002, EC 4.3.99.3). Catalysed by 7-carboxy-7-deazaguanine synthase: queE (HW560_32260).
7) 7-Carboxy-7-carbaguanine <=> 7-Cyano-7-carbaguanine. 2 ATP + Ammonia + 7-Carboxy-7-carbaguanine <=> 2 AMP + 2 Diphosphate + 7-Cyano-7-carbaguanine (R09978, EC 6.3.4.20). Catalysed by 7-cyano-7-deazaguanine synthase: queC (HW560_32250).
8) 7-Cyano-7-carbaguanine <=> 7-Aminomethyl-7-carbaguanine. 7-Aminomethyl-7-carbaguanine + 2 NADP+ <=> 7-Cyano-7-carbaguanine + 2 NADPH + 2 H+ (R07605, EC 1.7.1.13). Catalysed by 7-cyano-7-deazaguanine reductase: queF (HW560_32265).

Shikimate pathway, phosphoenolpyruvate + erythrose-4P => chorismate (module M00022, complete in this genome)
1) Phosphoenolpyruvate + D-Erythrose 4-phosphate <=> 2-Dehydro-3-deoxy-D-arabino-heptonate 7-phosphate. Phosphoenolpyruvate + D-Erythrose 4-phosphate + H2O <=> 2-Dehydro-3-deoxy-D-arabino-heptonate 7-phosphate + Orthophosphate (R01826, EC 2.5.1.54). Catalysed by 3-deoxy-7-phosphoheptulonate synthase: aroF (HW560_29050); 3-deoxy-7-phosphoheptulonate synthase / chorismate mutase: HW560_24750.
2) 2-Dehydro-3-deoxy-D-arabino-heptonate 7-phosphate <=> 3-Dehydroquinate. 2-Dehydro-3-deoxy-D-arabino-heptonate 7-phosphate <=> 3-Dehydroquinate + Orthophosphate (R03083, EC 4.2.3.4). Catalysed by 3-dehydroquinate synthase: aroB (HW560_17465).
3) 3-Dehydroquinate <=> 3-Dehydroshikimate. 3-Dehydroquinate <=> 3-Dehydroshikimate + H2O (R03084, EC 4.2.1.10). Catalysed by 3-dehydroquinate dehydratase II: aroQ (HW560_16825).
4) 3-Dehydroshikimate <=> Shikimate. Shikimate + NADP+ <=> 3-Dehydroshikimate + NADPH + H+ (R02413, EC 1.1.1.25). Catalysed by shikimate dehydrogenase: aroE (HW560_14735).
5) Shikimate <=> Shikimate 3-phosphate. ATP + Shikimate <=> ADP + Shikimate 3-phosphate (R02412, EC 2.7.1.71). Catalysed by shikimate kinase: HW560_16030.
6) Shikimate 3-phosphate <=> 5-O-(1-Carboxyvinyl)-3-phosphoshikimate. Phosphoenolpyruvate + Shikimate 3-phosphate <=> Orthophosphate + 5-O-(1-Carboxyvinyl)-3-phosphoshikimate (R03460, EC 2.5.1.19). Catalysed by 3-phosphoshikimate 1-carboxyvinyltransferase: aroA (HW560_16040).
7) 5-O-(1-Carboxyvinyl)-3-phosphoshikimate <=> Chorismate. 5-O-(1-Carboxyvinyl)-3-phosphoshikimate <=> Chorismate + Orthophosphate (R01714, EC 4.2.3.5). Catalysed by chorismate synthase: aroC (HW560_17460).

UDP-MurNAc biosynthesis, Fru-6P => UDP-MurNAc (module M00995, complete in this genome)
1) D-Fructose 6-phosphate <=> D-Glucosamine 6-phosphate. L-Glutamine + D-Fructose 6-phosphate <=> L-Glutamate + D-Glucosamine 6-phosphate (R00768, EC 2.6.1.16). Catalysed by glutamine---fructose-6-phosphate transaminase (isomerizing): glmS (HW560_09605), HW560_23315.
2) D-Glucosamine 6-phosphate <=> alpha-D-Glucosamine 1-phosphate. alpha-D-Glucosamine 1-phosphate <=> D-Glucosamine 6-phosphate (R02060, EC 5.4.2.10). Catalysed by phosphoglucosamine mutase: HW560_09595.
3) alpha-D-Glucosamine 1-phosphate <=> N-Acetyl-alpha-D-glucosamine 1-phosphate. Acetyl-CoA + alpha-D-Glucosamine 1-phosphate <=> CoA + N-Acetyl-alpha-D-glucosamine 1-phosphate (R05332, EC 2.3.1.157). Catalysed by bifunctional UDP-N-acetylglucosamine pyrophosphorylase / glucosamine-1-phosphate N-acetyltransferase: glmU (HW560_05190).
4) N-Acetyl-alpha-D-glucosamine 1-phosphate <=> UDP-N-acetyl-alpha-D-glucosamine. UTP + N-Acetyl-alpha-D-glucosamine 1-phosphate <=> Diphosphate + UDP-N-acetyl-alpha-D-glucosamine (R00416, EC 2.7.7.23). Catalysed by bifunctional UDP-N-acetylglucosamine pyrophosphorylase / glucosamine-1-phosphate N-acetyltransferase: glmU.
5) UDP-N-acetyl-alpha-D-glucosamine <=> UDP-N-acetyl-3-(1-carboxyvinyl)-D-glucosamine. Phosphoenolpyruvate + UDP-N-acetyl-alpha-D-glucosamine <=> UDP-N-acetyl-3-(1-carboxyvinyl)-D-glucosamine + Orthophosphate (R00660, EC 2.5.1.7). Catalysed by UDP-N-acetylglucosamine 1-carboxyvinyltransferase: HW560_04770, murA (HW560_08555), murA (HW560_15290).
6) UDP-N-acetyl-3-(1-carboxyvinyl)-D-glucosamine <=> UDP-N-acetylmuramate. UDP-N-acetylmuramate + NAD+ <=> UDP-N-acetyl-3-(1-carboxyvinyl)-D-glucosamine + NADH + H+ (R03191, EC 1.3.1.98). Catalysed by UDP-N-acetylmuramate dehydrogenase: murB (HW560_15285), murB (HW560_23525). Alternatively: UDP-N-acetylmuramate + NADP+ <=> UDP-N-acetyl-3-(1-carboxyvinyl)-D-glucosamine + NADPH + H+ (R03192, EC 1.3.1.98). Catalysed by UDP-N-acetylmuramate dehydrogenase: murB.

Pyrimidine degradation, uracil => beta-alanine, thymine => 3-aminoisobutanoate (module M00046, complete in this genome)
1) Uracil <=> 5,6-Dihydrouracil. 5,6-Dihydrouracil + NAD+ <=> Uracil + NADH + H+ (R00977, EC 1.3.1.1). Catalysed by dihydropyrimidine dehydrogenase (NAD+) subunit PreT: HW560_08275; dihydropyrimidine dehydrogenase (NAD+) subunit PreA: preA (HW560_08280).
2) 5,6-Dihydrouracil <=> 3-Ureidopropionate. 5,6-Dihydrouracil + H2O <=> 3-Ureidopropionate (R02269, EC 3.5.2.2). Catalysed by dihydropyrimidinase: hydA (HW560_08285).
3) 3-Ureidopropionate <=> beta-Alanine. 3-Ureidopropionate + H2O <=> beta-Alanine + CO2 + Ammonia (R00905, EC 3.5.1.6). Catalysed by beta-ureidopropionase: HW560_08270; beta-ureidopropionase / N-carbamoyl-L-amino-acid hydrolase: HW560_08265.
4) New starting compound: Thymine <=> (R)-5,6-Dihydrothymine. (R)-5,6-Dihydrothymine + NAD+ <=> Thymine + NADH + H+ (R11026, EC 1.3.1.1). Catalysed by dihydropyrimidine dehydrogenase (NAD+) subunit PreT: HW560_08275; dihydropyrimidine dehydrogenase (NAD+) subunit PreA: preA.
5) (R)-5,6-Dihydrothymine <=> (R)-3-Ureidoisobutyrate. (R)-5,6-Dihydrothymine + H2O <=> (R)-3-Ureidoisobutyrate (R03055, EC 3.5.2.2). Catalysed by dihydropyrimidinase: hydA.
6) (R)-3-Ureidoisobutyrate <=> (R)-3-Amino-2-methylpropanoate. (R)-3-Ureidoisobutyrate + H2O <=> (R)-3-Amino-2-methylpropanoate + CO2 + Ammonia (R04666, EC 3.5.1.6). Catalysed by beta-ureidopropionase: HW560_08270; beta-ureidopropionase / N-carbamoyl-L-amino-acid hydrolase: HW560_08265.

Lycopene biosynthesis, geranylgeranyl-PP => lycopene (module M00097, complete in this genome)
1) Geranylgeranyl diphosphate <=> Prephytoene diphosphate. 2 Geranylgeranyl diphosphate <=> Diphosphate + Prephytoene diphosphate (R02065, EC 2.5.1.32). Catalysed by 15-cis-phytoene synthase: HW560_08350.
2) Prephytoene diphosphate <=> 15-cis-Phytoene. Prephytoene diphosphate <=> Diphosphate + 15-cis-Phytoene (R04218, EC 2.5.1.32). Catalysed by 15-cis-phytoene synthase: HW560_08350.
3) 15-cis-Phytoene <=> 15,9'-dicis-Phytofluene. Reaction R09653. No gene is listed for this step.
4) 15,9'-dicis-Phytofluene <=> 9,15,9'-tricis-zeta-Carotene. Reaction R09654. No gene is listed for this step.
5) 9,15,9'-tricis-zeta-Carotene <=> 9,9'-dicis-zeta-Carotene. Reaction R09655. No gene is listed for this step.
6) 9,9'-dicis-zeta-Carotene <=> 7,9,9'-tricis-Neurosporene. Reaction R09656. No gene is listed for this step.
7) 7,9,9'-tricis-Neurosporene <=> 7,9,7',9'-tetracis-Lycopene. Reaction R09658. No gene is listed for this step.
8) 7,9,7',9'-tetracis-Lycopene <=> Lycopene. Reaction R07512. No gene is listed for this step.
9) From the product of step 2: 15-cis-Phytoene <=> all-trans-Phytofluene. 15-cis-Phytoene + Acceptor <=> all-trans-Phytofluene + Reduced acceptor (R09692, EC 1.3.99.28, 1.3.99.29, 1.3.99.31). Catalysed by phytoene desaturase: crtI (HW560_08340), crtI (HW560_08345).
10) all-trans-Phytofluene <=> all-trans-zeta-Carotene. all-trans-Phytofluene + Acceptor <=> all-trans-zeta-Carotene + Reduced acceptor (R04787, EC 1.3.99.28, 1.3.99.29, 1.3.99.31). Catalysed by phytoene desaturase: crtI.
11) all-trans-zeta-Carotene <=> all-trans-Neurosporene. all-trans-zeta-Carotene + Reduced acceptor + Oxygen <=> all-trans-Neurosporene + 2 H2O + Acceptor (R04798, EC 1.3.99.26, 1.3.99.28, 1.3.99.31). Catalysed by phytoene desaturase: crtI.
12) all-trans-Neurosporene <=> Lycopene. all-trans-Neurosporene + Reduced acceptor + Oxygen <=> Lycopene + Acceptor + 2 H2O (R04800, EC 1.3.99.26, 1.3.99.31). Catalysed by phytoene desaturase: crtI.

Pyrimidine deoxyribonucleotide biosynthesis, UDP => dTTP (module M00938, complete in this genome)
1) UDP <=> dUDP. Reaction R02018 (HW560_02690, nrdE, HW560_02695, nrdF), as in step 7 of module M00053.
2) dUDP <=> dUTP. Reaction R02331 (ndk), as in step 8 of module M00053.
3) dUTP <=> dUMP. dUTP + H2O <=> dUMP + Diphosphate (R02100, EC 3.6.1.23). Catalysed by dUTP diphosphatase: dut (HW560_26695).
4) dUMP <=> dTMP. dUMP + 5,10-Methylenetetrahydrofolate <=> Dihydrofolate + dTMP (R02101, EC 2.1.1.45). Catalysed by thymidylate synthase: thyA (HW560_19120).
5) dTMP <=> dTDP. ATP + dTMP <=> ADP + dTDP (R02094, EC 2.7.4.9). Catalysed by dTMP kinase: HW560_05290.
6) dTDP <=> dTTP. ATP + dTDP <=> ADP + dTTP (R02093, EC 2.7.4.6). Catalysed by nucleoside-diphosphate kinase: ndk.

Adenine ribonucleotide degradation, AMP => Urate (module M00958, complete in this genome)
1) AMP <=> IMP. Reaction R00181. No gene is listed for this step.
2) IMP <=> Inosine. IMP + H2O <=> Inosine + Orthophosphate (R01126, EC 3.1.3.5). Catalysed by 5'-nucleotidase: HW560_05820; 5'-nucleotidase / UDP-sugar diphosphatase: HW560_32205.
3) From the substrate of step 1: AMP <=> Adenosine. AMP + H2O <=> Adenosine + Orthophosphate (R00183, EC 3.1.3.5). Catalysed by 5'-nucleotidase: HW560_05820; 5'-nucleotidase / UDP-sugar diphosphatase: HW560_32205.
4) Adenosine <=> Inosine. Adenosine + H2O <=> Inosine + Ammonia (R01560, EC 3.5.4.4). Catalysed by purine-nucleoside/S-methyl-5'-thioadenosine phosphorylase / adenosine deaminase: pgeF.
5) Inosine <=> Hypoxanthine. Inosine + Orthophosphate <=> Hypoxanthine + alpha-D-Ribose 1-phosphate (R01863, EC 2.4.2.1). Catalysed by purine-nucleoside phosphorylase: HW560_13190, HW560_17110; purine-nucleoside phosphorylase: deoD (HW560_20480), deoD (HW560_22560); purine-nucleoside/S-methyl-5'-thioadenosine phosphorylase / adenosine deaminase: pgeF; purine/pyrimidine-nucleoside phosphorylase: HW560_31250.
6) Hypoxanthine <=> Xanthine. Hypoxanthine + NAD+ + H2O <=> Xanthine + NADH + H+ (R01768, EC 1.17.1.4). Catalysed by xanthine dehydrogenase molybdenum-binding subunit: pucD (HW560_22730); xanthine dehydrogenase FAD-binding subunit: HW560_22735; xanthine dehydrogenase iron-sulfur-binding subunit: HW560_22725.
7) Xanthine <=> Urate. Xanthine + NAD+ + H2O <=> Urate + NADH + H+ (R02103, EC 1.17.1.4). Catalysed by xanthine dehydrogenase molybdenum-binding subunit: pucD; xanthine dehydrogenase FAD-binding subunit: HW560_22735; xanthine dehydrogenase iron-sulfur-binding subunit: HW560_22725.

Ornithine biosynthesis, glutamate => ornithine (module M00028, complete in this genome)
1) L-Glutamate <=> N-Acetyl-L-glutamate. Acetyl-CoA + L-Glutamate <=> CoA + N-Acetyl-L-glutamate (R00259, EC 2.3.1.1). Catalysed by amino-acid N-acetyltransferase: HW560_14855; glutamate N-acetyltransferase / amino-acid N-acetyltransferase: argJ (HW560_08865); N-acetylglutamate synthase: HW560_25640.
2) N-Acetyl-L-glutamate <=> N-Acetyl-L-glutamate 5-phosphate. ATP + N-Acetyl-L-glutamate <=> ADP + N-Acetyl-L-glutamate 5-phosphate (R02649, EC 2.7.2.8). Catalysed by acetylglutamate kinase: argB (HW560_08870).
3) N-Acetyl-L-glutamate 5-phosphate <=> N-Acetyl-L-glutamate 5-semialdehyde. N-Acetyl-L-glutamate 5-semialdehyde + Orthophosphate + NADP+ <=> N-Acetyl-L-glutamate 5-phosphate + NADPH + H+ (R03443, EC 1.2.1.38). Catalysed by N-acetyl-gamma-glutamyl-phosphate reductase: HW560_08860.
4) N-Acetyl-L-glutamate 5-semialdehyde <=> N-Acetylornithine. N-Acetylornithine + 2-Oxoglutarate <=> N-Acetyl-L-glutamate 5-semialdehyde + L-Glutamate (R02283, EC 2.6.1.11). Catalysed by acetylornithine/N-succinyldiaminopimelate aminotransferase: HW560_08875.
5) N-Acetylornithine <=> L-Ornithine. N-Acetylornithine + L-Glutamate <=> L-Ornithine + N-Acetyl-L-glutamate (R02282, EC 2.3.1.35). Catalysed by glutamate N-acetyltransferase / amino-acid N-acetyltransferase: argJ.

Guanine ribonucleotide biosynthesis, IMP => GDP,GTP (module M00050, complete in this genome)
1) IMP <=> Xanthosine 5'-phosphate. IMP + NAD+ + H2O <=> Xanthosine 5'-phosphate + NADH + H+ (R01130, EC 1.1.1.205). Catalysed by IMP dehydrogenase: guaB (HW560_04960).
2) Xanthosine 5'-phosphate <=> GMP. ATP + Xanthosine 5'-phosphate + Ammonia <=> AMP + Diphosphate + GMP (R01230, EC 6.3.5.2). Catalysed by GMP synthase (glutamine-hydrolysing): guaA (HW560_01730). Alternatively: ATP + Xanthosine 5'-phosphate + L-Glutamine + H2O <=> AMP + Diphosphate + GMP + L-Glutamate (R01231, EC 6.3.5.2). Catalysed by GMP synthase (glutamine-hydrolysing): guaA.
3) GMP <=> GDP. ATP + GMP <=> ADP + GDP (R00332, EC 2.7.4.8). Catalysed by guanylate kinase: gmk (HW560_16230).
4) GDP <=> GTP. ATP + GDP <=> ADP + GTP (R00330, EC 2.7.4.6). Catalysed by nucleoside-diphosphate kinase: ndk.

Pyrimidine ribonucleotide biosynthesis, UMP => UDP/UTP,CDP/CTP (module M00052, complete in this genome)
1) UMP <=> UDP. ATP + UMP <=> ADP + UDP (R00158, EC 2.7.4.22). Catalysed by uridylate kinase: HW560_26800.
2) UDP <=> UTP. ATP + UDP <=> ADP + UTP (R00156, EC 2.7.4.6). Catalysed by nucleoside-diphosphate kinase: ndk.
3) UTP <=> CTP. ATP + UTP + Ammonia <=> ADP + Orthophosphate + CTP (R00571, EC 6.3.4.2). Catalysed by CTP synthase: HW560_04785. Alternatively: ATP + UTP + L-Glutamine + H2O <=> ADP + Orthophosphate + CTP + L-Glutamate (R00573, EC 6.3.4.2). Catalysed by CTP synthase: HW560_04785.
4) CTP <=> CDP. ATP + CDP <=> ADP + CTP (R00570, EC 2.7.4.6). Catalysed by nucleoside-diphosphate kinase: ndk.

NAD biosynthesis, aspartate => quinolinate => NAD (module M00115, complete in this genome)
1) L-Aspartate <=> Iminoaspartate. L-Aspartate + Oxygen <=> Iminoaspartate + Hydrogen peroxide (R00481, EC 1.4.3.16). Catalysed by L-aspartate oxidase: nadB (HW560_05070).
2) Iminoaspartate <=> Quinolinate. Quinolinate + 2 H2O + Orthophosphate <=> Iminoaspartate + Glycerone phosphate (R04292, EC 2.5.1.72). Catalysed by quinolinate synthase: nadA (HW560_05075).
3) Quinolinate <=> Nicotinate D-ribonucleotide. Nicotinate D-ribonucleotide + Diphosphate + CO2 <=> Quinolinate + 5-Phospho-alpha-D-ribose 1-diphosphate (R03348, EC 2.4.2.19). Catalysed by nicotinate-nucleotide pyrophosphorylase (carboxylating): nadC (HW560_05065).
4) Nicotinate D-ribonucleotide <=> Deamino-NAD+. ATP + Nicotinate D-ribonucleotide <=> Diphosphate + Deamino-NAD+ (R03005, EC 2.7.7.18). Catalysed by nicotinate-nucleotide adenylyltransferase: HW560_14745.
5) Deamino-NAD+ <=> NAD+. ATP + Deamino-NAD+ + Ammonia <=> AMP + Diphosphate + NAD+ (R00189, EC 6.3.1.5). Catalysed by NAD+ synthase: nadE (HW560_02070).

Pantothenate biosynthesis, valine/L-aspartate => pantothenate (module M00119, complete in this genome)
1) L-Valine <=> 3-Methyl-2-oxobutanoic acid. Reaction R01214 (ilvE, HW560_20495), as in step 5 of module M00019.
2) 3-Methyl-2-oxobutanoic acid <=> 2-Dehydropantoate. 5,10-Methylenetetrahydrofolate + 3-Methyl-2-oxobutanoic acid + H2O <=> Tetrahydrofolate + 2-Dehydropantoate (R01226, EC 2.1.2.11). Catalysed by 3-methyl-2-oxobutanoate hydroxymethyltransferase: panB (HW560_17620).
3) 2-Dehydropantoate <=> (R)-Pantoate. (R)-Pantoate + NADP+ <=> 2-Dehydropantoate + NADPH + H+ (R02472, EC 1.1.1.169). Catalysed by 2-dehydropantoate 2-reductase: HW560_01240, HW560_15190, HW560_19825.
4) New starting compound: L-Aspartate <=> beta-Alanine. L-Aspartate <=> beta-Alanine + CO2 (R00489, EC 4.1.1.11). Catalysed by aspartate 1-decarboxylase: HW560_17630.
5) (R)-Pantoate + beta-Alanine <=> Pantothenate. ATP + (R)-Pantoate + beta-Alanine <=> AMP + Diphosphate + Pantothenate (R02473, EC 6.3.2.1). Catalysed by pantoate--beta-alanine ligase: HW560_17625.

Coenzyme A biosynthesis, pantothenate => CoA (module M00120, complete in this genome)
1) Pantothenate <=> D-4'-Phosphopantothenate. ATP + Pantothenate <=> ADP + D-4'-Phosphopantothenate (R03018, EC 2.7.1.33). Catalysed by type I pantothenate kinase: HW560_29550; type III pantothenate kinase: HW560_05060.
2) D-4'-Phosphopantothenate <=> (R)-4'-Phosphopantothenoyl-L-cysteine. CTP + D-4'-Phosphopantothenate + L-Cysteine <=> CMP + Diphosphate + (R)-4'-Phosphopantothenoyl-L-cysteine (R04231, EC 6.3.2.5). Catalysed by phosphopantothenoylcysteine decarboxylase / phosphopantothenate---cysteine ligase: coaBC (HW560_16240).
3) (R)-4'-Phosphopantothenoyl-L-cysteine <=> Pantetheine 4'-phosphate. (R)-4'-Phosphopantothenoyl-L-cysteine <=> Pantetheine 4'-phosphate + CO2 (R03269, EC 4.1.1.36). Catalysed by phosphopantothenoylcysteine decarboxylase / phosphopantothenate---cysteine ligase: coaBC.
4) Pantetheine 4'-phosphate <=> Dephospho-CoA. ATP + Pantetheine 4'-phosphate <=> Diphosphate + Dephospho-CoA (R03035, EC 2.7.7.3). Catalysed by pantetheine-phosphate adenylyltransferase: coaD (HW560_27220).
5) Dephospho-CoA <=> CoA. ATP + Dephospho-CoA <=> ADP + CoA (R00130, EC 2.7.1.24). Catalysed by dephospho-CoA kinase: HW560_28510.

Biotin biosynthesis, pimeloyl-ACP/CoA => biotin (module M00123, complete in this genome)
1) Pimeloyl-[acyl-carrier protein] <=> 8-Amino-7-oxononanoate. Pimeloyl-[acyl-carrier protein] + L-Alanine <=> 8-Amino-7-oxononanoate + Acyl-carrier protein + CO2 (R10124, EC 2.3.1.47). Catalysed by 8-amino-7-oxononanoate synthase: bioF (HW560_01455).
2) New starting compound: Pimeloyl-CoA <=> 8-Amino-7-oxononanoate. Pimeloyl-CoA + L-Alanine <=> 8-Amino-7-oxononanoate + CoA + CO2 (R03210, EC 2.3.1.47). Catalysed by 8-amino-7-oxononanoate synthase: bioF.
3) 8-Amino-7-oxononanoate <=> 7,8-Diaminononanoate. S-Adenosyl-L-methionine + 8-Amino-7-oxononanoate <=> S-Adenosyl-4-methylthio-2-oxobutanoate + 7,8-Diaminononanoate (R03231, EC 2.6.1.62). Catalysed by adenosylmethionine---8-amino-7-oxononanoate aminotransferase: bioA (HW560_01470).
4) 7,8-Diaminononanoate <=> Dethiobiotin. ATP + 7,8-Diaminononanoate + CO2 <=> ADP + Orthophosphate + Dethiobiotin (R03182, EC 6.3.3.3). Catalysed by dethiobiotin synthetase: bioD (HW560_01465).
5) Dethiobiotin <=> Biotin. Dethiobiotin + Sulfur donor + 2 S-Adenosyl-L-methionine + 2 e- + 2 H+ <=> Biotin + 2 L-Methionine + 2 5'-Deoxyadenosine (R01078, EC 2.8.1.6). Catalysed by biotin synthase: bioB (HW560_01460).

Galacturonate degradation, bacteria, galacturonate => pyruvate + glyceraldehyde-3P (module M00631, complete in this genome)
1) D-Galacturonate <=> D-Tagaturonate (R01983, EC 5.3.1.12). Catalysed by glucuronate isomerase: uxaC (HW560_07530).
2) D-Tagaturonate <=> D-Altronate. D-Altronate + NAD+ <=> D-Tagaturonate + NADH + H+ (R02555, EC 1.1.1.58). Catalysed by tagaturonate reductase: HW560_27320.
3) D-Altronate <=> 2-Dehydro-3-deoxy-D-gluconate. D-Altronate <=> 2-Dehydro-3-deoxy-D-gluconate + H2O (R01540, EC 4.2.1.7). Catalysed by altronate hydrolase: HW560_27315.
4) 2-Dehydro-3-deoxy-D-gluconate <=> 2-Dehydro-3-deoxy-6-phospho-D-gluconate. ATP + 2-Dehydro-3-deoxy-D-gluconate <=> ADP + 2-Dehydro-3-deoxy-6-phospho-D-gluconate (R01541, EC 2.7.1.45). Catalysed by 2-dehydro-3-deoxygluconokinase: HW560_12655, HW560_24595.
5) 2-Dehydro-3-deoxy-6-phospho-D-gluconate <=> Pyruvate + D-Glyceraldehyde 3-phosphate. 2-Dehydro-3-deoxy-6-phospho-D-gluconate <=> D-Glyceraldehyde 3-phosphate + Pyruvate (R05605, EC 4.1.2.14). Catalysed by 2-dehydro-3-deoxyphosphogluconate aldolase / (4S)-4-hydroxy-2-oxoglutarate aldolase: HW560_10285, HW560_12660.
